One subsystem of Streptomyces coelicolor A3(2) (jmcamza/biotech-strains-gems), a genome-scale metabolic model of Streptomyces coelicolor: 13 reactions and 18 genes.
The model file names no subsystems; reactions are grouped by the subsystem or pathway that their identifiers have in BiGG, VMH, KEGG or MetaCyc, so a group may be only a fragment of its pathway.

- Acetate + ATP <=> Acetyl phosphate + ADP in the cytosol. Acetate kinase (EC 2.7.2.15), encoded by NP_629563.1.
- Acetyl-CoA + Phosphate <=> Acetyl phosphate + CoA in the cytosol. Phosphotransacetylase (EC 2.3.1.8), encoded by NP_733663.1.
- Acetate + ATP + CoA => Acetyl-CoA + AMP + Diphosphate in the cytosol. Acetyl-CoA synthetase (EC 6.2.1.1), encoded by NP_625676.1 or NP_627263.1 or NP_627761.1.
- Acetaldehyde + CoA + NAD+ <=> Acetyl-CoA + H+ + NADH in the cytosol. Acetaldehyde dehydrogenase (acetylating) (EC 1.2.1.10), encoded by NP_639629.1 or NP_639909.1.
- Reduced glutathione + D-Lactaldehyde + NAD+ <=> H+ + (R)-S-Lactoylglutathione + NADH in the cytosol. D-Lactaldehyde NAD+ oxidoreductase (glutathione-formylating), encoded by NP_624515.1 or NP_625979.1.
- D-Lactate + NAD+ <=> H+ + NADH + Pyruvate in the cytosol. D-lactate dehydrogenase (EC 1.1.1.28), encoded by NP_626375.1 or NP_627789.1.
- CoA + H+ + Pyruvate + Flavodoxin (oxidized) - obsolete => Acetyl-CoA + CO2 + Flavodoxin (reduced) - obsolete in the cytosol. Pyruvate flavodoxin oxidoreductase (EC 1.2.7.-, 1.2.7.1), encoded by NP_625913.1 and NP_626535.1.
- H+ + H2O + 1.5 O2 + Phosphate + Pyruvate => Acetyl phosphate + CO2 + 2 Hydrogen peroxide in the cytosol. Pyruvate Oxidase (2), encoded by NP_631461.1.
- H+ + Pyruvate => Acetaldehyde + CO2 in the cytosol. Pyruvate decarboxylase (EC 4.1.1.1), encoded by NP_625979.1.
- Acetaldehyde + H+ + NADH => Ethanol + NAD+ in the cytosol. Alcohol dehydrogenase  reverse rxn  acetaldehyde   ethanol (EC 1.1.1.71), encoded by NP_624534.1.
- Ethanol + NAD+ <=> Acetaldehyde + H+ + NADH in the cytosol. Alcohol dehydrogenase (ethanol) (EC 1.1.1.71), encoded by NP_624534.1 or NP_625979.1 or NP_733495.1.
- L-Lactate + 2 Ferricytochrome c => Pyruvate + 2 Ferrocytochrome c C42H53FeN8O6S2 in the cytosol. L LACD, encoded by NP_625066.1.
- H+ + Oxaloacetate => CO2 + Pyruvate in the cytosol. Oxaloacetate decarboxylase (EC 4.1.1.3), encoded by NP_626546.1.

Subsystem: Pyruvate metabolism